One subsystem of KBase model GCF_000325665.1, a genome-scale metabolic model of Brachyspira pilosicoli P43/6/78: 11 reactions and 3 genes.
The model file names no subsystems; reactions are grouped by the subsystem or pathway that their identifiers have in BiGG, VMH, KEGG or MetaCyc, so a group may be only a fragment of its pathway.

- 2-Oxoglutarate + L-Tyrosine ⇌ L-Glutamate + p-hydroxyphenylpyruvate in the cytosol. L-Tyrosine:2-oxoglutarate aminotransferase (EC 2.6.1.1, 2.6.1.5, 2.6.1.57), encoded by (BPP43_RS00785 and BPP43_RS01635) or BPP43_RS00115.
- 4-Hydroxybenzoate + Farnesylfarnesylgeraniol → PPi + H+ + 3-Octaprenyl-4-hydroxybenzoate in the cytosol. all-trans-octaprenyl-diphosphate:4-hydroxybenzoate 3-octaprenyltransferase (EC 2.5.1.-, 2.5.1.39), no gene assigned.
- H+ + 3-Octaprenyl-4-hydroxybenzoate → CO2 + 2-Octaprenylphenol in the cytosol. 3-octaprenyl-4-hydroxybenzoate carboxy-lyase (EC 4.1.1.-), no gene assigned.
- SHCHC → H2O + Succinylbenzoate in the cytosol. (1R,6R)-6-hydroxy-2-succinylcyclohexa-2,4-diene-1-carboxylate hydrolyase (2-succinylbenzoate-forming) (EC 4.2.1.113), no gene assigned.
- ATP + CoA + Succinylbenzoate → PPi + AMP + H+ + Succinylbenzoyl-CoA in the cytosol. O-Succinylbenzoate:CoA ligase (AMP-forming) (EC 6.2.1.26), no gene assigned.
- Succinylbenzoyl-CoA → CoA + 1-4-Dihydroxy-2-naphthoate in the cytosol. O-Succinylbenzoyl-CoA 1,4-dihydroxy-2-naphthoate-lyase (EC 4.1.3.36), no gene assigned.
- Chorismate → Isochorismate in the cytosol. Chorismate hydroxymutase (EC 5.4.4.2, 5.4.99.6), no gene assigned.
- S-Adenosyl-L-methionine + 2-Octaprenyl-6-hydroxyphenol → S-Adenosyl-homocysteine + H+ + 2-Octaprenyl-6-methoxyphenol in the cytosol. S-adenosyl-L-methionine:3-(all-trans-octaprenyl)benzene-1,2-diol 2-O-methyltransferase (EC 2.1.1.222), no gene assigned.
- S-Adenosyl-L-methionine + 2-Octaprenyl-6-methoxy-1,4-benzoquinone → S-Adenosyl-homocysteine + H+ + 2-Octaprenyl-3-methyl-6-methoxy-1,4-benzoquinone in the cytosol. rxn03397_c0 (EC 2.1.1.201), no gene assigned.
- NADPH + O2 + H+ + 2-Octaprenyl-3-methyl-6-methoxy-1,4-benzoquinone → H2O + NADP + 2-Octaprenyl-3-methyl-5-hydroxy-6-methoxy-1,4-benzoquinone in the cytosol. 2-Octaprenyl-3-methyl-6-methoxy-1,4-benzoquinone ,NADPH2:oxygen oxidoreductase (EC 1.14.13.-), no gene assigned.
- S-Adenosyl-L-methionine + 2-Octaprenyl-3-methyl-5-hydroxy-6-methoxy-1,4-benzoquinone → S-Adenosyl-homocysteine + H+ + Ubiquinone-8 in the cytosol. 3-demethylubiquinone-9 3-o-methyltransferase (EC 2.1.1.64), no gene assigned.

Subsystem: Ubiquinone and other terpenoid-quinone biosynthesis